# Cardiolipin Biosynthesis CL(18:1(9Z)/16:1(9Z)/18:2(9Z,12Z)/18:2(9Z,12Z)) (SMP0079132, PW080148)

Organism: Bos taurus
Category: Metabolic

## Summary
Cardiolipin (CL) is an important component of the inner mitochondrial membrane where it constitutes about 20% of the total lipid composition. It is essential for the optimal function of numerous enzymes that are involved in mitochondrial energy metabolism. (Wikipedia) Cardiolipin biosynthesis occurs mainly in the mitochondria, but there also exists an alternative synthesis route for CDP-diacylglycerol that takes place in the endoplasmic reticulum. This second route may supplement this pathway. All membrane-localized enzymes are coloured dark green in the image. First, dihydroxyacetone phosphate (or glycerone phosphate) from glycolysis is used by the cytosolic enzyme glycerol-3-phosphate dehydrogenase [NAD(+)] to synthesize sn-glycerol 3-phosphate. Second, the mitochondrial outer membrane enzyme glycerol-3-phosphate acyltransferase esterifies an acyl-group to the sn-1 position of sn-glycerol 3-phosphate to form 1-acyl-sn-glycerol 3-phosphate (lysophosphatidic acid or LPA). Third, the enzyme 1-acyl-sn-glycerol-3-phosphate acyltransferase converts LPA into phosphatidic acid (PA or 1,2-diacyl-sn-glycerol 3-phosphate) by esterifying an acyl-group to the sn-2 position of the glycerol backbone. PA is then transferred to the inner mitochondrial membrane to continue cardiolipin synthesis. Fourth, magnesium-dependent phosphatidate cytidylyltransferase catalyzes the conversion of PA into CDP-diacylglycerol. Fifth, CDP-diacylglycerol--glycerol-3-phosphate 3-phosphatidyltransferase synthesizes phosphatidylglycerophosphate (PGP). Sixth, phosphatidylglycerophosphatase and protein-tyrosine phosphatase dephosphorylates PGP to form phosphatidylglycerol (PG). Last, cardiolipin synthase catalyzes the synthesis of cardiolipin by transferring a phosphatidyl group from a second CDP-diacylglycerol to PG. It requires a divalent metal cation cofactor.

## Proteins
Glycerol-3-phosphate dehydrogenase [NAD(+)], cytoplasmic (GPD1, Q5EA88); Phosphatidate cytidylyltransferase 2 (CDS2, A0JNC1); Dihydroxyacetone phosphate acyltransferase (GNPAT, A4IF87); CDP-diacylglycerol--glycerol-3-phosphate 3-phosphatidyltransferase, mitochondrial (PGS1, Q2KJ28); CRLS1 protein (CRLS1, A5PJS7); Protein tyrosine phosphatase, mitochondrial 1 (PTPMT1, Q2NKZ7); 1-acyl-sn-glycerol-3-phosphate acyltransferase delta (AGPAT4, Q5E9R2)

## Metabolites
CDP-DG(18:1(9Z)/16:1(9Z)); CDP-DG(18:2(9Z,12Z)/18:2(9Z,12Z)); CL(18:1(9Z)/16:1(9Z)/18:2(9Z,12Z)/18:2(9Z,12Z)); Coenzyme A; Cytidine monophosphate; Cytidine triphosphate; Dihydroxyacetone phosphate; Glycerol 3-phosphate; Hydrogen Ion; LPA(18:1(9Z)/0:0); NAD; NADH; Oleoyl-CoA; PA(18:1(9Z)/16:1(9Z)); PG(18:1(9Z)/16:1(9Z)); PGP(18:1(9Z)/16:1(9Z)); Palmitoleyl-CoA; Phosphate; Pyrophosphate; Water

## Steps
1. NADH + Dihydroxyacetone phosphate + Hydrogen Ion => NAD + Glycerol 3-phosphate; catalysed by Glycerol-3-phosphate dehydrogenase [NAD(+)], cytoplasmic (GPD1)
2. Oleoyl-CoA + Glycerol 3-phosphate => Coenzyme A + LPA(18:1(9Z)/0:0); catalysed by Dihydroxyacetone phosphate acyltransferase (GNPAT)
3. LPA(18:1(9Z)/0:0) + Palmitoleyl-CoA => Coenzyme A + PA(18:1(9Z)/16:1(9Z)); catalysed by 1-acyl-sn-glycerol-3-phosphate acyltransferase delta (AGPAT4)
4. Transport: PA(18:1(9Z)/16:1(9Z)) [Mitochondrial Outer Membrane] => PA(18:1(9Z)/16:1(9Z)) [Mitochondrial Inner Membrane]
5. PA(18:1(9Z)/16:1(9Z)) + Cytidine triphosphate => CDP-DG(18:1(9Z)/16:1(9Z)) + Pyrophosphate; catalysed by Phosphatidate cytidylyltransferase 2 (CDS2); EC 2.7.7.41
6. CDP-DG(18:1(9Z)/16:1(9Z)) + Glycerol 3-phosphate => Cytidine monophosphate + PGP(18:1(9Z)/16:1(9Z)); catalysed by CDP-diacylglycerol--glycerol-3-phosphate 3-phosphatidyltransferase, mitochondrial (PGS1); EC 2.7.8.5
7. PGP(18:1(9Z)/16:1(9Z)) + Water => PG(18:1(9Z)/16:1(9Z)) + Phosphate; catalysed by Protein tyrosine phosphatase, mitochondrial 1 (PTPMT1)
8. CDP-DG(18:2(9Z,12Z)/18:2(9Z,12Z)) + PG(18:1(9Z)/16:1(9Z)) => Cytidine monophosphate + CL(18:1(9Z)/16:1(9Z)/18:2(9Z,12Z)/18:2(9Z,12Z)); catalysed by CRLS1 protein (CRLS1)

## Linked pathways
Glycolysis via Dihydroxyacetone phosphate